Path2Models BMID000000140471: Vitamin B6 metabolism
Organism: Cyanothece sp. (strain PCC 7822)
16 reactions and 12 genes.
The model assigns no subsystems; reactions are grouped by the KEGG pathway of their KEGG reaction, so a group may be only a fragment of its pathway. Arrows are two-way because the pipeline did not curate directions.

- H2O + pyridoxamine 5'-phosphate(1-) + dioxygen ⇌ NH4(+) + pyridoxal 5'-phosphate + hydrogen peroxide in the intracellular. Pyridoxamine-5'-phosphate:oxygen oxidoreductase (deaminating) (EC 1.4.3.5), encoded by Cyan7822_4340 or MetaCyc_GJAC_286_MONOMER or MetaCyc_GJAC_4388_MONOMER.
- H2O + dioxygen + pyridoxaminium(1+) ⇌ NH4(+) + hydrogen peroxide + pyridoxal in the intracellular. Pyridoxamine:oxygen oxidoreductase (deaminating) (EC 1.4.3.5), encoded by Cyan7822_4340.
- dioxygen + pyridoxine ⇌ hydrogen peroxide + pyridoxal in the intracellular. Pyridoxine:oxygen oxidoreductase (deaminating) (EC 1.1.3.12, 1.4.3.5), encoded by Cyan7822_4340.
- H(+) + pyridoxal + NADPH ⇌ pyridoxine + NADP(+) in the intracellular. Pyridoxine:NADP+ 4-oxidoreductase (EC 1.1.1.65), encoded by Cyan7822_4340.
- H(+) + pyridoxine 5'-phosphate(2-) + ADP ⇌ ATP + pyridoxine in the intracellular. ATP:pyridoxine 5'-phosphotransferase (EC 2.7.1.-, 2.7.1.35), no gene assigned.
- H(+) + pyridoxal 5'-phosphate + ADP ⇌ ATP + pyridoxal in the intracellular. ATP:pyridoxal 5'-phosphotransferase (EC 2.7.1.35), no gene assigned.
- H(+) + NADH(2-) + 4-pyridoxolactone ⇌ pyridoxal + NAD(+) in the intracellular. Pyridoxal:NAD+ 4-oxidoreductase (EC 1.1.1.107), encoded by MetaCyc_GJAC_4722_MONOMER.
- 2 H(+) + NADH(2-) + (2S)-2-amino-3-oxo-4-(phosphonatooxy)butanoate ⇌ 4-(phosphonooxy)-L-threonine + NAD(+) in the intracellular. NAD-dependent threonine 4-phosphate dehydrogenase (EC 1.1.1.262), encoded by Cyan7822_0196 or MetaCyc_GJAC_199_MONOMER.
- H(+) + NADH(2-) + (R)-3-hydroxy-2-oxo-4-(phosphonatoooxy)butanoate ⇌ 4-O-phosphonato-D-erythronate(3-) + NAD(+) in the intracellular. 4-phospho-D-erythronate:NAD+ 2-oxidoreductase (EC 1.1.1.290), encoded by MetaCyc_GJAC_2905_MONOMER.
- H2O + D-erythrose 4-phosphate(2-) + NAD(+) ⇌ 2 H(+) + NADH(2-) + 4-O-phosphonato-D-erythronate(3-) in the intracellular. D-erythrose 4-phosphate:NAD+ oxidoreductase (EC 1.2.1.72), encoded by MetaCyc_GJAC_4687_MONOMER.
- H2O + 4-(phosphonooxy)-L-threonine ⇌ 4-hydroxy-L-threonine + phosphate in the intracellular. O-Phospho-4-hydroxy-L-threonine phospho-lyase (adding water) (EC 4.2.3.1), encoded by Cyan7822_1715 or Cyan7822_3332.
- 2-oxoglutarate + 4-(phosphonooxy)-L-threonine ⇌ (R)-3-hydroxy-2-oxo-4-(phosphonatoooxy)butanoate + L-glutamate in the intracellular. O-Phospho-4-hydroxy-L-threonine:2-oxoglutarate aminotransferase (EC 2.6.1.52), no gene assigned.
- dioxygen + pyridoxine 5'-phosphate(2-) ⇌ pyridoxal 5'-phosphate + hydrogen peroxide in the intracellular. Pyridoxine 5-phosphate:oxygen oxidoreductase (EC 1.4.3.5), encoded by Cyan7822_4340 or MetaCyc_GJAC_4388_MONOMER.
- H(+) + 2 H2O + pyridoxine 5'-phosphate(2-) + phosphate ⇌ 3-ammonio-2-oxopropyl phosphate(1-) + 1-deoxy-D-xylulose 5-phosphate(2-) in the intracellular. pyridoxine 5'-phosphate synthase (EC 2.6.99.2), encoded by Cyan7822_5110 or MetaCyc_GJAC_5162_MONOMER.
- 2 H(+) + (2S)-2-amino-3-oxo-4-(phosphonatooxy)butanoate ⇌ 3-ammonio-2-oxopropyl phosphate(1-) + CO(2) in the intracellular. R07406 (EC 1.1.1.262), no gene assigned.
- H(+) + pyridoxamine 5'-phosphate(1-) + ADP ⇌ ATP + pyridoxaminium(1+) in the intracellular. ATP:pyridoxal 5'-phosphotransferase (EC 2.7.1.35), no gene assigned.